One subsystem of JX_bin_40_pep (JianfengLiu1/Biohydrogen_GEMs_iMeta), a genome-scale metabolic model of an organism or community that the file does not name: 7 reactions and 1 gene.
The model file names no subsystems; reactions are grouped by the subsystem or pathway that their identifiers have in BiGG, VMH, KEGG or MetaCyc, so a group may be only a fragment of its pathway.

1. NADH hydratase
   H2O + NADH → (R)-NADHX  (cytosol)
   Genes: none (spontaneous)

2. NADHX epimerase
   Adenosine 5'-(3-{5-[(2S)-5-carbamoyl-2-hydroxy-3,4-dihydropyridin-1-yl]-5-deoxy-?-D-ribofuranosyl} dihydrogen diphosphate) ⇌ (R)-NADHX  (cytosol)
   Genes: JX_bin_40_GM000997

3. NADH hydratase
   H2O + NADH → Adenosine 5'-(3-{5-[(2S)-5-carbamoyl-2-hydroxy-3,4-dihydropyridin-1-yl]-5-deoxy-?-D-ribofuranosyl} dihydrogen diphosphate)  (cytosol)
   Genes: none (spontaneous)

4. NADHX dehydratase
   ADP + Adenosine 5'-(3-{5-[(2S)-5-carbamoyl-2-hydroxy-3,4-dihydropyridin-1-yl]-5-deoxy-?-D-ribofuranosyl} dihydrogen diphosphate) → AMP + H+ + NADH + Phosphate  (cytosol)
   Genes: JX_bin_40_GM000997

5. NADPH hydratase
   H2O + NADPH → (R)-NADPHX  (cytosol)
   Genes: none (spontaneous)

6. NADPHX epimerase
   (R)-NADPHX ⇌ (S)-NADPHX  (cytosol)
   Genes: JX_bin_40_GM000997

7. NADPHX dehydratase
   ADP + (S)-NADPHX → AMP + H+ + NADPH + Phosphate  (cytosol)
   Genes: JX_bin_40_GM000997

Subsystem: Metabolite Repair